Lipids in an organism or community that the file does not name
Subsystem of EcuniculiEC2 (maureencarey/paradigm), a genome-scale metabolic model of an organism or community that the file does not name. It holds 12 reactions and 3 genes.
The model file names no subsystems; reactions are grouped by the subsystem or pathway that their identifiers have in BiGG, VMH, KEGG or MetaCyc, so a group may be only a fragment of its pathway.

1. Fatty acid  CoA ligase  Iso C140
   ATP + CoA + Fatty acid (Iso-C14:0) → AMP + Iso C140 CoA + Diphosphate  (cytosol)
   Genes: AEWQ_100810-t26_1-p1

2. Fatty acid  CoA ligase  anteiso C150
   ATP + CoA + Fatty acid (Anteiso-C15:0) → AMP + Anteiso C150 CoA + Diphosphate  (cytosol)
   Genes: AEWQ_100810-t26_1-p1

3. Fatty acid  CoA ligase  Iso C160
   ATP + CoA + Fatty acid (iso-C16:0) → AMP + Iso C160 CoA + Diphosphate  (cytosol)
   Genes: AEWQ_100810-t26_1-p1

4. Fatty acid  CoA ligase  Iso C170
   ATP + CoA + Fatty acid (Iso-C17:0) → AMP + Iso C170 CoA + Diphosphate  (cytosol)
   Genes: AEWQ_100810-t26_1-p1

5. Fatty acid  CoA ligase  anteiso C170
   ATP + CoA + Fatty acid (Anteiso-C17:0) → AMP + Anteiso C170 CoA + Diphosphate  (cytosol)
   Genes: AEWQ_100810-t26_1-p1

6. Acetyl CoA C acyltransferase  decanoyl CoA, EC 2.3.1.16
   Acetyl-CoA + Decanoyl CoA → 3-Oxododecanoyl-CoA + CoA  (cytosol)
   Genes: AEWQ_060870-t26_1-p1

7. Fatty acid  CoA ligase  anteiso C171
   ATP + CoA + Fatty acid (Anteiso-C17:1) → AMP + Anteiso C171 CoA + Diphosphate  (cytosol)
   Genes: AEWQ_100810-t26_1-p1

8. Acetyl CoA C acyltransferase  dodecanoyl CoA
   Acetyl-CoA + Dodecanoyl CoA n C120CoA → 3-Oxotetradecanoyl-CoA + CoA  (cytosol)
   Genes: AEWQ_060870-t26_1-p1

9. Fatty acid  CoA ligase  Iso C161
   ATP + CoA + Fatty acid (Iso-C16:1) → AMP + Iso C161 CoA + Diphosphate  (cytosol)
   Genes: AEWQ_100810-t26_1-p1

10. Fatty acid  CoA ligase  Iso C150
   ATP + CoA + Fatty acid (Iso-C15:0) → AMP + Iso C150 CoA + Diphosphate  (cytosol)
   Genes: AEWQ_100810-t26_1-p1

11. Fatty acid  CoA ligase  Iso C171
   ATP + CoA + Fatty acid (Iso-C17:1) → AMP + Iso C171 CoA + Diphosphate  (cytosol)
   Genes: AEWQ_100810-t26_1-p1

12. Di trans poly cis Decaprenyl diphosphateisopentenyl diphosphate undecaprenylcistransferase
   7 Isopentenyl diphosphate + Trans trans cis Geranylgeranyl pyrophosphate → Di trans poly cis Undecaprenyl diphosphate + 7 Diphosphate  (cytosol)
   Genes: AEWQ_091930-t26_1-p1

Genes: AEWQ_100810-t26_1-p1, AEWQ_060870-t26_1-p1, AEWQ_091930-t26_1-p1